Prevotella copri CB7 DSM 18205 (petemeng/metagenomics-best-practices): Starch and sucrose metabolism
Organism: Segatella copri DSM 18205
5 reactions and 12 genes.
The model file names no subsystems; reactions are grouped by the subsystem or pathway that their identifiers have in BiGG, VMH, KEGG or MetaCyc, so a group may be only a fragment of its pathway.

- cellobiose + H2O -> 2 D-glucose in the cytosol. 1,4-beta-D-Glucan glucohydrolase (EC 3.2.1.21), encoded by 537011.5.peg.1675 or 537011.5.peg.1855 or (537011.5.peg.1985 and 537011.5.peg.4601) or (537011.5.peg.2299 and 537011.5.peg.3901) or 537011.5.peg.298 or 537011.5.peg.4027 or 537011.5.peg.4328 or 537011.5.peg.5161.
- H2O + alpha-Methyl-D-glucoside <-> D-glucose + methanol in the cytosol. beta-glucosidase (methyl-alpha-D-glucoside) (EC 3.2.1.21), encoded by 537011.5.peg.1675 or 537011.5.peg.1855 or (537011.5.peg.1985 and 537011.5.peg.4601) or (537011.5.peg.2299 and 537011.5.peg.3901) or 537011.5.peg.298 or 537011.5.peg.4027 or 537011.5.peg.4328 or 537011.5.peg.5161.
- H2O + beta-Methylglucoside <-> D-glucose + methanol in the cytosol. beta-glucosidase (EC 3.2.1.21), encoded by 537011.5.peg.1675 or 537011.5.peg.1855 or (537011.5.peg.1985 and 537011.5.peg.4601) or (537011.5.peg.2299 and 537011.5.peg.3901) or 537011.5.peg.298 or 537011.5.peg.4027 or 537011.5.peg.4328 or 537011.5.peg.5161.
- Glycogen + H+ + phosphate <-> D-Glucose 1-phosphate + glycogen(n-1) in the cytosol. Glycogen phosphorylase (EC 2.4.1.1), encoded by 537011.5.peg.1672 and 537011.5.peg.5450.
- H2O + Maltose -> 2 D-glucose in the cytosol. Alpha-Glucosidase (EC 3.2.1.20), no gene assigned.

Genes: 537011.5.peg.1675, 537011.5.peg.1855, 537011.5.peg.1985, 537011.5.peg.4601, 537011.5.peg.2299, 537011.5.peg.3901, 537011.5.peg.298, 537011.5.peg.4027, 537011.5.peg.4328, 537011.5.peg.5161, 537011.5.peg.1672, 537011.5.peg.5450